Indole alkaloid biosynthesis in Solibacter usitatus (strain Ellin6076)
Subsystem of Path2Models BMID000000140853, a genome-scale metabolic model of Solibacter usitatus (strain Ellin6076). It holds 1 reaction and 2 genes.
The model assigns no subsystems; reactions are grouped by the KEGG pathway of their KEGG reaction, so a group may be only a fragment of its pathway. Arrows are two-way because the pipeline did not curate directions.

1. L-Tryptophan decarboxy-lyase (MNXR3344_i), EC 4.1.1.28
   H(+) + L-tryptophan zwitterion <=> CO(2) + tryptaminium  (intracellular)
   Genes: Acid_1182 or MetaCyc_GHSK_1194_MONOMER